Pathway: Pentose phosphate pathway - Blattabacterium sp. (Mastotermes darwiniensis)
KEGG pathway bmm00030
Organism: Blattabacterium sp. (Mastotermes darwiniensis) (Prokaryotes > Bacteria > Bacteroidota > Blattabacterium)
Derived from the reference map by orthology, which does not show that the pathway is active here.
Class: Metabolism > Carbohydrate metabolism

The pentose phosphate pathway is a process of glucose turnover that produces NADPH as reducing equivalents and pentoses as essential parts of nucleotides. There are two different phases in the pathway. One is irreversible oxidative phase in which glucose-6P is converted to ribulose-5P by oxidative decarboxylation, and NADPH is generated. The other is reversible non-oxidative phase in which phosphorylated sugars are interconverted to generate xylulose-5P, ribulose-5P, and ribose-5P. Phosphoribosyl pyrophosphate (PRPP) formed from ribose-5P is an activated compound used in the biosynthesis of histidine and purine/pyrimidine nucleotides. This pathway map also shows the Entner-Doudoroff pathway where 6-P-gluconate is dehydrated and then cleaved into pyruvate and glyceraldehyde-3P.

Pentose phosphate pathway, non-oxidative phase, fructose-6P => ribose-5P (module M00007, complete in this genome):
(1) D-Fructose 6-phosphate + D-Glyceraldehyde 3-phosphate <=> D-Erythrose 4-phosphate + D-Xylulose 5-phosphate (R01067, EC 2.2.1.1). Catalysed by transketolase: tktB (MADAR_134), dxs (MADAR_135).
(2) D-Erythrose 4-phosphate + D-Fructose 6-phosphate <=> Sedoheptulose 7-phosphate + D-Glyceraldehyde 3-phosphate. Sedoheptulose 7-phosphate + D-Glyceraldehyde 3-phosphate <=> D-Erythrose 4-phosphate + D-Fructose 6-phosphate (R08575, EC 2.2.1.2). Catalysed by transaldolase: fsaB (MADAR_400).
(3) Sedoheptulose 7-phosphate + D-Glyceraldehyde 3-phosphate <=> D-Ribose 5-phosphate + D-Xylulose 5-phosphate (R01641, EC 2.2.1.1). Catalysed by transketolase: tktB, dxs.
(4) D-Xylulose 5-phosphate <=> D-Ribulose 5-phosphate. D-Ribulose 5-phosphate <=> D-Xylulose 5-phosphate (R01529, EC 5.1.3.1). Catalysed by ribulose-phosphate 3-epimerase: rpe (MADAR_080).
(5) D-Ribulose 5-phosphate <=> D-Ribose 5-phosphate. D-Ribose 5-phosphate <=> D-Ribulose 5-phosphate (R01056, EC 5.3.1.6). Catalysed by ribose 5-phosphate isomerase B: rpiB (MADAR_322).

Further reactions:
D-Fructose 1,6-bisphosphate <=> D-Glyceraldehyde 3-phosphate. D-Fructose 1,6-bisphosphate <=> Glycerone phosphate + D-Glyceraldehyde 3-phosphate (R01068, EC 4.1.2.13). Catalysed by fructose-bisphosphate aldolase, class II: fbaA (MADAR_200).
D-Ribose 5-phosphate <=> 5-Phospho-alpha-D-ribose 1-diphosphate. ATP + D-Ribose 5-phosphate <=> AMP + 5-Phospho-alpha-D-ribose 1-diphosphate (R01049, EC 2.7.6.1). Catalysed by ribose-phosphate pyrophosphokinase: prsA (MADAR_221).
D-Fructose 1,6-bisphosphate => D-Fructose 6-phosphate. D-Fructose 1,6-bisphosphate + H2O <=> D-Fructose 6-phosphate + Orthophosphate (R00762, EC 3.1.3.11). Catalysed by fructose-1,6-bisphosphatase I: fbp (MADAR_231).

Modules complete in this genome:
PRPP biosynthesis, ribose-5P => PRPP (M00005)
Pentose phosphate pathway, non-oxidative phase, fructose-6P => ribose-5P (M00007)
